A KEGG organism pathway
Organism: Pseudomonas abietaniphila (Prokaryotes > Bacteria > other Gammaproteobacteria > Pseudomonas)
Derived from the reference map by orthology, which does not show that the pathway is active here.
Only part of this genome's gene assignments is listed here. (part 4 of 4)

## Further reactions
* 2-Oxoglutarate <=> Succinyl-CoA. 2-Oxoglutarate + CoA + NAD+ <=> Succinyl-CoA + CO2 + NADH + H+ (R08549, EC 1.2.1.105). Catalysed by dihydrolipoyl dehydrogenase: lpdA; 2-oxoglutarate dehydrogenase E2 component (dihydrolipoamide succinyltransferase): odhB.
* 2-Methylprop-2-enoyl-CoA <=> (S)-3-Hydroxyisobutyryl-CoA. 2-Methylprop-2-enoyl-CoA + H2O <=> (S)-3-Hydroxyisobutyryl-CoA (R04224, EC 4.2.1.17). Catalysed by 3-hydroxyacyl-CoA dehydrogenase / enoyl-CoA hydratase / 3-hydroxybutyryl-CoA epimerase / enoyl-CoA isomerase: fadB.
* (S)-3-Hydroxyisobutyrate <=> (S)-Methylmalonate semialdehyde. (S)-3-Hydroxyisobutyrate + NAD+ <=> (S)-Methylmalonate semialdehyde + NADH + H+ (R05066, EC 1.1.1.31). Catalysed by 3-hydroxyisobutyrate dehydrogenase: mmsB (ABDX87_18395).
* D-Phenylalanine <=> Phenylpyruvate. D-Phenylalanine + H2O + Quinone <=> Phenylpyruvate + Ammonia + Hydroquinone (R01374, EC 1.4.5.1). Catalysed by D-amino-acid dehydrogenase: dadA (ABDX87_14525).
* L-Phenylalanine <=> 2-Phenylacetamide. L-Phenylalanine + Oxygen <=> 2-Phenylacetamide + CO2 (R00698, EC 1.11.1.21). Catalysed by catalase-peroxidase: katG (ABDX87_25395).
* 4-Coumaryl alcohol <=> p-Hydroxyphenyl lignin (R04007, EC 1.11.1.21). Catalysed by catalase-peroxidase: katG.
* Coniferyl alcohol <=> Guaiacyl lignin (R02596, EC 1.11.1.21). Catalysed by catalase-peroxidase: katG.
* Sinapyl alcohol <=> Syringyl lignin (R03919, EC 1.11.1.21). Catalysed by catalase-peroxidase: katG.
* Itaconate <=> Itaconyl-CoA. ATP + Itaconate + CoA <=> ADP + Orthophosphate + Itaconyl-CoA (R02404, EC 6.2.1.5). Catalysed by succinyl-CoA synthetase alpha subunit: sucD; succinyl-CoA synthetase beta subunit: sucC.
* 2-Deoxy-5-keto-D-gluconic acid 6-phosphate <=> 2-Deoxy-5-keto-D-gluconic acid. 2-Deoxy-5-keto-D-gluconic acid + ATP <=> 2-Deoxy-5-keto-D-gluconic acid 6-phosphate + ADP (R05661, EC 2.7.1.92). Catalysed by 5-dehydro-2-deoxygluconokinase: iolC (ABDX87_21920).
* GTP <=> GMP. GTP + H2O <=> GMP + Diphosphate (R00426, EC 3.6.1.9). Catalysed by nucleoside triphosphate diphosphatase: mazG.
* GTP <=> Guanosine 3'-diphosphate 5'-triphosphate. ATP + GTP <=> AMP + Guanosine 3'-diphosphate 5'-triphosphate (R00429, EC 2.7.6.5). Catalysed by GTP pyrophosphokinase: relA (ABDX87_06575); GTP diphosphokinase / guanosine-3',5'-bis(diphosphate) 3'-diphosphatase: spoT (ABDX87_14395).
* Guanosine 3',5'-bis(diphosphate) <=> GDP. Guanosine 3',5'-bis(diphosphate) + H2O <=> GDP + Diphosphate (R00336, EC 3.1.7.2). Catalysed by GTP diphosphokinase / guanosine-3',5'-bis(diphosphate) 3'-diphosphatase: spoT.
* GDP <=> GTP. GTP + Pyruvate <=> GDP + Phosphoenolpyruvate (R00430, EC 2.7.1.40). Catalysed by pyruvate kinase: pyk.
* Xanthosine 5'-phosphate <=> Xanthosine. Xanthosine 5'-phosphate + H2O <=> Xanthosine + Orthophosphate (R02719, EC 3.1.3.5). Catalysed by 5'/3'-nucleotidase: surE.
* Deoxyguanosine <=> dGMP. dGMP + H2O <=> Deoxyguanosine + Orthophosphate (R01968, EC 3.1.3.5). Catalysed by 5'/3'-nucleotidase: surE.
* Tetrahydrofolate <=> 10-Formyltetrahydrofolate. 10-Formyltetrahydrofolate + H2O <=> Formate + Tetrahydrofolate (R00944, EC 3.5.1.10). Catalysed by formyltetrahydrofolate deformylase: purU (ABDX87_08255), purU (ABDX87_11950).
* Tetrahydrofolate <=> 10-Formyltetrahydrofolate. L-Methionyl-tRNA + 10-Formyltetrahydrofolate <=> Tetrahydrofolate + N-Formylmethionyl-tRNA (R03940, EC 2.1.2.9). Catalysed by methionyl-tRNA formyltransferase: fmt (ABDX87_13715).
* AMP <=> Adenine. AMP + H2O <=> Adenine + D-Ribose 5-phosphate (R00182, EC 3.2.2.4). Catalysed by AMP nucleosidase: amn (ABDX87_10585).
* ATP <=> AMP. ATP + H2O <=> AMP + Diphosphate (R00087, EC 3.6.1.9). Catalysed by nucleoside triphosphate diphosphatase: mazG.
* dATP <=> dADP. dATP + Pyruvate <=> dADP + Phosphoenolpyruvate (R01138, EC 2.7.1.40). Catalysed by pyruvate kinase: pyk.
* dAMP <=> Deoxyadenosine. dAMP + H2O <=> Deoxyadenosine + Orthophosphate (R02088, EC 3.1.3.5). Catalysed by 5'/3'-nucleotidase: surE.
* Cob(I)yrinate a,c diamide <=> Adenosyl cobyrinate a,c diamide. Cob(I)yrinate a,c diamide + ATP <=> Adenosyl cobyrinate a,c diamide + Triphosphate (R05220, EC 2.5.1.17). Catalysed by cob(I)alamin adenosyltransferase: cobO.
* 3-Methyl-2-oxobutanoic acid <=> [Dihydrolipoyllysine-residue (2-methylpropanoyl)transferase] S-(2-methylpropanoyl)dihydrolipoyllysine. 3-Methyl-2-oxobutanoic acid + Enzyme N6-(lipoyl)lysine <=> [Dihydrolipoyllysine-residue (2-methylpropanoyl)transferase] S-(2-methylpropanoyl)dihydrolipoyllysine + CO2 (R01701, EC 1.2.4.4). Catalysed by 2-oxoisovalerate dehydrogenase E1 component subunit alpha: pdhA.
* 2-Oxobutanoate <=> 2-(alpha-Hydroxypropyl)thiamine diphosphate. 2-Oxobutanoate + Thiamin diphosphate <=> 2-(alpha-Hydroxypropyl)thiamine diphosphate + CO2 (R10996, EC 1.2.4.4). Catalysed by 2-oxoisovalerate dehydrogenase E1 component subunit alpha: pdhA.
* 2-(alpha-Hydroxypropyl)thiamine diphosphate <=> Enzyme N6-(S-propyldihydrolipoyl)lysine. 2-(alpha-Hydroxypropyl)thiamine diphosphate + Enzyme N6-(lipoyl)lysine <=> Enzyme N6-(S-propyldihydrolipoyl)lysine + Thiamin diphosphate (R10997, EC 1.2.4.4). Catalysed by 2-oxoisovalerate dehydrogenase E1 component subunit alpha: pdhA.
* (S)-3-Methyl-2-oxopentanoic acid <=> [Dihydrolipoyllysine-residue (2-methylpropanoyl)transferase] S-(2-methylbutanoyl)dihydrolipoyllysine. (S)-3-Methyl-2-oxopentanoic acid + Enzyme N6-(lipoyl)lysine <=> [Dihydrolipoyllysine-residue (2-methylpropanoyl)transferase] S-(2-methylbutanoyl)dihydrolipoyllysine + CO2 (R04225, EC 1.2.4.4). Catalysed by 2-oxoisovalerate dehydrogenase E1 component subunit alpha: pdhA.
* D-Fructose 1-phosphate <=> D-Fructose 1,6-bisphosphate. ATP + D-Fructose 1-phosphate <=> ADP + D-Fructose 1,6-bisphosphate (R13203, EC 2.7.1.56). Catalysed by 1-phosphofructokinase: pfkB (ABDX87_18720).
* CTP <=> CMP. CTP + H2O <=> CMP + Diphosphate (R00515, EC 3.6.1.9). Catalysed by nucleoside triphosphate diphosphatase: mazG.
* CMP <=> Cytidine. CMP + H2O <=> Cytidine + Orthophosphate (R00511, EC 3.1.3.5). Catalysed by 5'/3'-nucleotidase: surE.
* CDP <=> CMP. ATP + CMP <=> ADP + CDP (R00512, EC 2.7.4.25). Catalysed by CMP/dCMP kinase: cmk (ABDX87_06290).
* dCTP <=> dUTP. dCTP + H2O <=> dUTP + Ammonia (R02325, EC 3.5.4.13). Catalysed by dCTP deaminase: dcd (ABDX87_07435).
* dUDP <=> dUMP. ATP + dUMP <=> ADP + dUDP (R02098, EC 2.7.4.9). Catalysed by dTMP kinase: tmk.
* Chitobiose <=> N-Acetyl-D-glucosamine. Chitobiose + H2O <=> 2 N-Acetyl-D-glucosamine (R00022, EC 3.2.1.52). Catalysed by beta-N-acetylhexosaminidase: nagZ (ABDX87_02225).
* Uroporphyrinogen I <=> Coproporphyrinogen I. Uroporphyrinogen I <=> Coproporphyrinogen I + 4 CO2 (R04972, EC 4.1.1.37). Catalysed by uroporphyrinogen decarboxylase: hemE.
* Heme <=> Heme O. Heme + H2O + trans,trans-Farnesyl diphosphate <=> Heme O + Diphosphate (R07411, EC 2.5.1.141). Catalysed by heme o synthase: cyoE (ABDX87_13500), cyoE (ABDX87_18940).
* alpha-D-Ribose 1-phosphate <=> D-Ribose 5-phosphate (R01057, EC 5.4.2.2). Catalysed by phosphoglucomutase: pgm.
* UMP <=> UTP. UTP + H2O <=> UMP + Diphosphate (R00662, EC 3.6.1.9). Catalysed by nucleoside triphosphate diphosphatase: mazG.
* UMP <=> Uridine. UMP + H2O <=> Uridine + Orthophosphate (R00963, EC 3.1.3.5). Catalysed by 5'/3'-nucleotidase: surE.
* UMP <=> Uracil. UMP + Diphosphate <=> Uracil + 5-Phospho-alpha-D-ribose 1-diphosphate (R00966, EC 2.4.2.9). Catalysed by uracil phosphoribosyltransferase: upp (ABDX87_09825); pyrimidine operon attenuation protein / uracil phosphoribosyltransferase: pyrR (ABDX87_12425).
* Inositol 1-phosphate <=> myo-Inositol. Inositol 1-phosphate + H2O <=> myo-Inositol + Orthophosphate (R01185, EC 3.1.3.25). Catalysed by myo-inositol-1(or 4)-monophosphatase: suhB.
* Menaquinone <=> Menaquinol. Menaquinone + H+ + NADH <=> Menaquinol + NAD+ (R02964, EC 1.6.5.2). Catalysed by NAD(P)H dehydrogenase (quinone): wrbA (ABDX87_06630).
* 2-Polyprenyl-6-methoxyphenol <=> 2-Polyprenyl-6-methoxy-1,4-benzoquinone. 2-Polyprenyl-6-methoxyphenol + Oxygen <=> 2-Polyprenyl-6-methoxy-1,4-benzoquinone + H2O (R08773, EC 1.14.13.-). Catalysed by 2-octaprenyl-6-methoxyphenol hydroxylase: ubiH.
* Links Ubiquinol and Ubiquinone. 2 Ubiquinol + Oxygen + 8 H+ <=> 2 Ubiquinone + 2 H2O + 8 H+ (R11335, EC 7.1.1.3). Catalysed by cytochrome o ubiquinol oxidase subunit I: cyoB (ABDX87_18925).
* UDP-glucose <=> D-Glucose 1-phosphate. UDP-glucose + H2O <=> UMP + D-Glucose 1-phosphate (R00287, EC 3.6.1.9). Catalysed by nucleoside triphosphate diphosphatase: mazG.
* 5-Dehydro-4-deoxy-D-glucarate <=> 2,5-Dioxopentanoate. 5-Dehydro-4-deoxy-D-glucarate <=> 2,5-Dioxopentanoate + H2O + CO2 (R02279, EC 4.2.1.41). Catalysed by 5-dehydro-4-deoxyglucarate dehydratase: kdgD (ABDX87_18665).
* Toluate <=> cis-1,2-Dihydroxy-4-methylcyclohexa-3,5-diene-1-carboxylate. Toluate + Oxygen + NADPH + H+ <=> cis-1,2-Dihydroxy-4-methylcyclohexa-3,5-diene-1-carboxylate + NADP+ (R05291, EC 1.14.12.-). Catalysed by benzoate/toluate 1,2-dioxygenase subunit beta: benB.
* (Indol-3-yl)acetamide <=> 3-Indoleacetonitrile. (Indol-3-yl)acetamide <=> 3-Indoleacetonitrile + H2O (R04020, EC 4.2.1.84). Catalysed by nitrile hydratase subunit alpha: nthA (ABDX87_01070); nitrile hydratase subunit beta: nthB (ABDX87_01065).
* 4-Hydroxybenzoyl-CoA <=> 4-Hydroxybenzoate. 4-Hydroxybenzoyl-CoA + H2O <=> 4-Hydroxybenzoate + CoA (R01301, EC 3.1.2.23). Catalysed by 4-hydroxybenzoyl-CoA thioesterase: ybgC (ABDX87_20270).
* 3-Hydroxyanthranilate <=> Cinnavalininate. 2 3-Hydroxyanthranilate + 4 Oxygen <=> Cinnavalininate + 2 Superoxide + 2 Hydrogen peroxide + 2 H+ (R02670, EC 1.11.1.21, 1.11.1.6). Catalysed by catalase: katE (ABDX87_13475); catalase-peroxidase: katG.
* Nicotinate D-ribonucleotide <=> Nicotinate. Nicotinate D-ribonucleotide + Diphosphate + ADP + Orthophosphate <=> Nicotinate + 5-Phospho-alpha-D-ribose 1-diphosphate + ATP + H2O + H+ (R01724, EC 6.3.4.21). Catalysed by nicotinate phosphoribosyltransferase: pncB (ABDX87_16675).
* Nicotinate D-ribonucleotide <=> Deamino-NAD+. Deamino-NAD+ + H2O <=> AMP + Nicotinate D-ribonucleotide (R03004, EC 3.6.1.22, 3.6.1.9). Catalysed by NAD+ diphosphatase: nudC (ABDX87_26425); nucleoside triphosphate diphosphatase: mazG.
* Nicotinate D-ribonucleotide <=> Nicotinate D-ribonucleoside. Nicotinate D-ribonucleotide + H2O <=> Nicotinate D-ribonucleoside + Orthophosphate (R03346, EC 3.1.3.5). Catalysed by 5'/3'-nucleotidase: surE.
* dGDP <=> dGTP. dGTP + Pyruvate <=> dGDP + Phosphoenolpyruvate (R01858, EC 2.7.1.40). Catalysed by pyruvate kinase: pyk.
* dCDP <=> dCMP. ATP + dCMP <=> ADP + dCDP (R01665, EC 2.7.4.25). Catalysed by CMP/dCMP kinase: cmk.
* Links Enzyme N6-(lipoyl)lysine + 4-Methyl-2-oxopentanoate and [Dihydrolipoyllysine-residue (2-methylpropanoyl)transferase] S-(3-methylbutanoyl)dihydrolipoyllysine. 4-Methyl-2-oxopentanoate + Enzyme N6-(lipoyl)lysine <=> [Dihydrolipoyllysine-residue (2-methylpropanoyl)transferase] S-(3-methylbutanoyl)dihydrolipoyllysine + CO2 (R01702, EC 1.2.4.4). Catalysed by 2-oxoisovalerate dehydrogenase E1 component subunit alpha: pdhA.
* (1R,6S)-1,6-Dihydroxycyclohexa-2,4-diene-1-carboxylate <=> Benzoate. Benzoate + NADPH + H+ + Oxygen <=> (1R,6S)-1,6-Dihydroxycyclohexa-2,4-diene-1-carboxylate + NADP+ (R05622, EC 1.14.12.10). Catalysed by benzoate/toluate 1,2-dioxygenase subunit beta: benB.
* Pyridoxal phosphate <=> Pyridoxamine phosphate. Pyridoxamine phosphate + H2O + Oxygen <=> Pyridoxal phosphate + Ammonia + Hydrogen peroxide (R00277, EC 1.4.3.5). Catalysed by pyridoxamine 5'-phosphate oxidase: pdxH.
* O-Phospho-L-serine <=> L-Cysteine. O-Phospho-L-serine + Hydrogen sulfide <=> L-Cysteine + Orthophosphate (R07274, EC 2.5.1.47). Catalysed by cysteine synthase: cysK.
* dTTP <=> dTMP. dTTP + H2O <=> dTMP + Diphosphate (R11323, EC 3.6.1.9). Catalysed by nucleoside triphosphate diphosphatase: mazG.
* Thymidine <=> dTMP. dTMP + H2O <=> Thymidine + Orthophosphate (R01569, EC 3.1.3.5). Catalysed by 5'/3'-nucleotidase: surE.
* 7,8-Diaminononanoate <=> 8-Amino-7-(carboxyamino)nonanoate. 7,8-Diaminononanoate + CO2 <=> 8-Amino-7-(carboxyamino)nonanoate (R12933, EC 6.3.3.3). Catalysed by dethiobiotin synthetase: bioD.
* 3-Hydroxypimeloyl-CoA <=> 3-Oxopimeloyl-CoA. 3-Hydroxypimeloyl-CoA + NAD+ <=> 3-Oxopimeloyl-CoA + NADH + H+ (R05305, EC 1.1.1.35). Catalysed by 3-hydroxyacyl-CoA dehydrogenase / enoyl-CoA hydratase / 3-hydroxybutyryl-CoA epimerase / enoyl-CoA isomerase: fadB.
* 3-Oxopimeloyl-CoA <=> Glutaryl-CoA. 3-Oxopimeloyl-CoA + CoA <=> Glutaryl-CoA + Acetyl-CoA (R05586, EC 2.3.1.16). Catalysed by acetyl-CoA acyltransferase: fadA.
* (S)-Allantoin <=> (R)(-)-Allantoin (R03925, EC 5.1.99.3). Catalysed by allantoin racemase: ABDX87_26515.
* Urea <=> HCO3-. Urea + 2 H2O <=> HCO3- + 2 Ammonia (R13420, EC 3.5.1.5). Catalysed by urease subunit alpha: ureC (ABDX87_16820); urease subunit gamma: ureA (ABDX87_16840).
* Maltose <=> D-Glucose. Amylose + n D-Glucose <=> n Maltose (R05196, EC 2.4.1.25). Catalysed by 4-alpha-glucanotransferase: malQ.
* O-Acetyl-L-serine <=> S-Sulfo-L-cysteine. O-Acetyl-L-serine + Thiosulfate <=> S-Sulfo-L-cysteine + Acetate (R03132, EC 2.5.1.144). Catalysed by S-sulfo-L-cysteine synthase (O-acetyl-L-serine-dependent): cysM (ABDX87_06585).
* Reduced FMN <=> Dimethylbenzimidazole. Reduced FMN + Oxygen <=> Dimethylbenzimidazole + D-Erythrose 4-phosphate + H2O (R09083, EC 1.13.11.79). Catalysed by 5,6-dimethylbenzimidazole synthase: bluB (ABDX87_06495).
* Reduced FMN <=> Prenylated FMNH2. Dimethylallyl phosphate + Reduced FMN <=> Prenylated FMNH2 + Orthophosphate (R11225, EC 2.5.1.129). Catalysed by flavin prenyltransferase: ubiX.
* Propanoate <=> Propanoyl-CoA. ATP + Propanoate + CoA <=> AMP + Diphosphate + Propanoyl-CoA (R00925, EC 6.2.1.1). Catalysed by acetyl-CoA synthetase: acs.
* myo-Inositol 4-phosphate <=> myo-Inositol. myo-Inositol 4-phosphate + H2O <=> myo-Inositol + Orthophosphate (R01186, EC 3.1.3.25). Catalysed by myo-inositol-1(or 4)-monophosphatase: suhB.
* Agmatine <=> N-Carbamoylputrescine. Agmatine + H2O <=> N-Carbamoylputrescine + Ammonia (R01416, EC 3.5.3.12). Catalysed by agmatine deiminase: aguA (ABDX87_15220).
* N-Carbamoylputrescine <=> Putrescine. N-Carbamoylputrescine + H2O <=> Putrescine + CO2 + Ammonia (R01152, EC 3.5.1.53). Catalysed by N-carbamoylputrescine amidase: aguB (ABDX87_15215).
* L-Glutamate 5-semialdehyde <=> L-Glutamate. L-Glutamate 5-semialdehyde + NAD+ + H2O <=> L-Glutamate + NADH + H+ (R00245, EC 1.2.1.88). Catalysed by RHH-type transcriptional regulator, proline utilization regulon repressor / proline dehydrogenase / delta 1-pyrroline-5-carboxylate dehydrogenase: putA.
* sn-Glycerol 3-phosphate <=> Glycerol. ATP + Glycerol <=> ADP + sn-Glycerol 3-phosphate (R00847, EC 2.7.1.30). Catalysed by glycerol kinase: glpK (ABDX87_07545).
* sn-Glycerol 3-phosphate <=> Glycerone phosphate. sn-Glycerol 3-phosphate + FAD <=> Glycerone phosphate + FADH2 (R00848, EC 1.1.5.3). Catalysed by glycerol-3-phosphate dehydrogenase: glpD (ABDX87_07555).
* CDP-diacylglycerol <=> Phosphatidylglycerophosphate. CDP-diacylglycerol + sn-Glycerol 3-phosphate <=> CMP + Phosphatidylglycerophosphate (R01801, EC 2.7.8.5). Catalysed by CDP-diacylglycerol---glycerol-3-phosphate 3-phosphatidyltransferase: pgsA (ABDX87_27280).
* Cys-Gly <=> Glycine + L-Cysteine. Cys-Gly + H2O <=> L-Cysteine + Glycine (R00899, EC 3.4.11.2). Catalysed by aminopeptidase N: pepN (ABDX87_05475).
* R-S-Cysteinylglycine <=> S-Substituted L-cysteine. R-S-Cysteinylglycine + H2O <=> S-Substituted L-cysteine + Glycine (R04951, EC 3.4.11.2). Catalysed by aminopeptidase N: pepN.
* Glutathione disulfide <=> Glutathione. 2 Glutathione + NADP+ <=> Glutathione disulfide + NADPH + H+ (R00115, EC 1.8.1.7). Catalysed by glutathione reductase (NADPH): gorA (ABDX87_26780).
* ITP <=> IMP. ITP + H2O <=> IMP + Diphosphate (R00720, EC 3.6.1.66, 3.6.1.8). Catalysed by nucleoside triphosphate diphosphatase: mazG.
* ITP <=> IDP. ATP + IDP <=> ADP + ITP (R00722, EC 2.7.4.6). Catalysed by nucleoside-diphosphate kinase: ndk.
* ADP-ribose <=> D-Ribose 5-phosphate. ADP-ribose + H2O <=> AMP + D-Ribose 5-phosphate (R01054, EC 3.6.1.-). Catalysed by ADP compounds hydrolase: nudE (ABDX87_15165).
* Acyl-[acyl-carrier protein] <=> trans-2,3-Dehydroacyl-[acyl-carrier protein]. Acyl-[acyl-carrier protein] + NADP+ <=> trans-2,3-Dehydroacyl-[acyl-carrier protein] + NADPH + H+ (R01404, EC 1.3.1.10). Catalysed by enoyl-[acyl-carrier protein] reductase I: fabI.
* Cob(I)alamin <=> Cobamide coenzyme. ATP + Cob(I)alamin <=> Triphosphate + Cobamide coenzyme (R01492, EC 2.5.1.17). Catalysed by cob(I)alamin adenosyltransferase: cobO.
* Deoxycytidine <=> dCMP. dCMP + H2O <=> Deoxycytidine + Orthophosphate (R01664, EC 3.1.3.5). Catalysed by 5'/3'-nucleotidase: surE.
* Pyridoxal <=> Pyridoxamine. Pyridoxamine + H2O + Oxygen <=> Pyridoxal + Ammonia + Hydrogen peroxide (R01710, EC 1.4.3.5). Catalysed by pyridoxamine 5'-phosphate oxidase: pdxH.
* Pyridoxal <=> Pyridoxine. Pyridoxine + Oxygen <=> Pyridoxal + Hydrogen peroxide (R01711, EC 1.4.3.5). Catalysed by pyridoxamine 5'-phosphate oxidase: pdxH.
* (S)-Lactaldehyde <=> (S)-Lactate. (S)-Lactaldehyde + NAD+ + H2O <=> (S)-Lactate + NADH + H+ (R01446, EC 1.2.1.22). Catalysed by lactaldehyde dehydrogenase / glycolaldehyde dehydrogenase: aldA.
* Nicotinamide-beta-riboside <=> Nicotinamide D-ribonucleotide. Nicotinamide D-ribonucleotide + H2O <=> Nicotinamide-beta-riboside + Orthophosphate (R02323, EC 3.1.3.5). Catalysed by 5'/3'-nucleotidase: surE.
* Nicotinamide D-ribonucleotide <=> NAD+. NAD+ + H2O <=> AMP + Nicotinamide D-ribonucleotide (R00103, EC 3.6.1.22, 3.6.1.9). Catalysed by NAD+ diphosphatase: nudC; nucleoside triphosphate diphosphatase: mazG.
* Nicotinamide D-ribonucleotide <=> NAD+. ATP + Nicotinamide D-ribonucleotide <=> Diphosphate + NAD+ (R00137, EC 2.7.7.18). Catalysed by nicotinate-nucleotide adenylyltransferase: nadD.
* L-Rhamnonate <=> 2-Dehydro-3-deoxy-L-rhamnonate. L-Rhamnonate <=> 2-Dehydro-3-deoxy-L-rhamnonate + H2O (R03774, EC 4.2.1.90). Catalysed by L-rhamnonate dehydratase: rhmD (ABDX87_17470).
* Deoxyuridine <=> dUMP. dUMP + H2O <=> Deoxyuridine + Orthophosphate (R02102, EC 3.1.3.5). Catalysed by 5'/3'-nucleotidase: surE.
* (R)-S-Lactoylglutathione <=> Methylglyoxal. (R)-S-Lactoylglutathione <=> Glutathione + Methylglyoxal (R02530, EC 4.4.1.5). Catalysed by lactoylglutathione lyase: gloA (ABDX87_26810).
* (3R)-3-Hydroxyacyl-[acyl-carrier protein] <=> trans-2,3-Dehydroacyl-[acyl-carrier protein]. (3R)-3-Hydroxyacyl-[acyl-carrier protein] <=> trans-2,3-Dehydroacyl-[acyl-carrier protein] + H2O (R10208, EC 4.2.1.59). Catalysed by 3-hydroxyacyl-[acyl-carrier protein] dehydratase / trans-2-decenoyl-[acyl-carrier protein] isomerase: fabA.
* 3-Carboxy-cis,cis-muconate <=> 3,4-Dihydroxybenzoate. 3,4-Dihydroxybenzoate + Oxygen <=> 3-Carboxy-cis,cis-muconate (R01631, EC 1.13.11.3). Catalysed by protocatechuate 3,4-dioxygenase, beta subunit: pcaH (ABDX87_00470).
* 2-Carboxy-2,5-dihydro-5-oxofuran-2-acetate <=> 2-Oxo-2,3-dihydrofuran-5-acetate. 2-Carboxy-2,5-dihydro-5-oxofuran-2-acetate <=> 2-Oxo-2,3-dihydrofuran-5-acetate + CO2 (R03470, EC 4.1.1.44). Catalysed by 4-carboxymuconolactone decarboxylase: pcaC (ABDX87_00455).
* 3'-AMP <=> Adenosine. 3'-AMP + H2O <=> Adenosine + Orthophosphate (R01562, EC 3.1.3.6). Catalysed by 5'/3'-nucleotidase: surE.
* 3'-UMP <=> Uridine. 3'-UMP + H2O <=> Uridine + Orthophosphate (R01877, EC 3.1.3.6). Catalysed by 5'/3'-nucleotidase: surE.
* Carbamate <=> Carbamoyl phosphate. ATP + Carbamate <=> ADP + Carbamoyl phosphate (R01395, EC 6.3.5.5). Catalysed by carbamoyl-phosphate synthase large subunit: carB; carbamoyl-phosphate synthase small subunit: carA.
* Hydrogen selenide <=> Selenophosphoric acid. ATP + Hydrogen selenide + H2O <=> AMP + Selenophosphoric acid + Orthophosphate (R03595, EC 2.7.9.3). Catalysed by selenide, water dikinase: selD (ABDX87_26165).
* Phylloquinone <=> Phylloquinol. Phylloquinone + NADH + H+ <=> Phylloquinol + NAD+ (R03816, EC 1.6.5.2). Catalysed by NAD(P)H dehydrogenase (quinone): wrbA.
* Glutaminyl-tRNA <=> L-Glutamyl-tRNA(Gln). Glutaminyl-tRNA + L-Glutamate + Orthophosphate + ADP <=> L-Glutamyl-tRNA(Gln) + L-Glutamine + ATP + H2O (R03905, EC 6.3.5.7). Catalysed by aspartyl-tRNA(Asn)/glutamyl-tRNA(Gln) amidotransferase subunit B: gatB (ABDX87_18750); aspartyl-tRNA(Asn)/glutamyl-tRNA(Gln) amidotransferase subunit C: gatC (ABDX87_18760).
* 3'-CMP <=> Cytidine. 3'-CMP + H2O <=> Cytidine + Orthophosphate (R02370, EC 3.1.3.6). Catalysed by 5'/3'-nucleotidase: surE.
* 3-Hydroxyisovaleryl-CoA <=> 3-Methylcrotonyl-CoA. 3-Hydroxyisovaleryl-CoA <=> 3-Methylcrotonyl-CoA + H2O (R04137, EC 4.2.1.17). Catalysed by 3-hydroxyacyl-CoA dehydrogenase / enoyl-CoA hydratase / 3-hydroxybutyryl-CoA epimerase / enoyl-CoA isomerase: fadB.
* (2S,3S)-3-Hydroxy-2-methylbutanoyl-CoA <=> 2-Methylacetoacetyl-CoA. (2S,3S)-3-Hydroxy-2-methylbutanoyl-CoA + NAD+ <=> 2-Methylacetoacetyl-CoA + NADH + H+ (R04203, EC 1.1.1.35). Catalysed by 3-hydroxyacyl-CoA dehydrogenase / enoyl-CoA hydratase / 3-hydroxybutyryl-CoA epimerase / enoyl-CoA isomerase: fadB.
* (2S,3S)-3-Hydroxy-2-methylbutanoyl-CoA <=> 2-Methylbut-2-enoyl-CoA. (2S,3S)-3-Hydroxy-2-methylbutanoyl-CoA <=> 2-Methylbut-2-enoyl-CoA + H2O (R04204, EC 4.2.1.17). Catalysed by 3-hydroxyacyl-CoA dehydrogenase / enoyl-CoA hydratase / 3-hydroxybutyryl-CoA epimerase / enoyl-CoA isomerase: fadB.
* L-Selenocystathionine <=> Selenohomocysteine. L-Selenocystathionine + H2O <=> Selenohomocysteine + Ammonia + Pyruvate (R04941, EC 4.4.1.13). Catalysed by cysteine-S-conjugate beta-lyase: metC.
* Selenohomocysteine <=> L-Selenomethionine. Selenohomocysteine + 5-Methyltetrahydropteroyltri-L-glutamate <=> L-Selenomethionine + Tetrahydropteroyltri-L-glutamate (R09365, EC 2.1.1.14). Catalysed by 5-methyltetrahydropteroyltriglutamate--homocysteine methyltransferase: metE.
* Guanosine 3'-phosphate <=> Guanosine. Guanosine 3'-phosphate + H2O <=> Guanosine + Orthophosphate (R02148, EC 3.1.3.6). Catalysed by 5'/3'-nucleotidase: surE.
* D-Galactarate <=> 5-Dehydro-4-deoxy-D-glucarate. D-Galactarate <=> 5-Dehydro-4-deoxy-D-glucarate + H2O (R05608, EC 4.2.1.42). Catalysed by galactarate dehydratase: garD (ABDX87_18675).
* Cobalt-precorrin 3 <=> Cobalt-precorrin 4. Cobalt-precorrin 3 + S-Adenosyl-L-methionine <=> Cobalt-precorrin 4 + S-Adenosyl-L-homocysteine (R05809, EC 2.1.1.131). Catalysed by cobalt-precorrin 5A hydrolase / cobalt-factor III methyltransferase / precorrin-3B C17-methyltransferase: cobJ.
* 2-Fluorobenzoate <=> 2-Fluorocyclohexadiene-cis,cis-1,2-diol-1-carboxylate. 2-Fluorobenzoate + NADH + H+ + Oxygen <=> 2-Fluorocyclohexadiene-cis,cis-1,2-diol-1-carboxylate + NAD+ (R08100, EC 1.14.12.10). Catalysed by benzoate/toluate 1,2-dioxygenase subunit beta: benB.
* 3-Fluorobenzoate <=> 5-Fluorocyclohexadiene-cis,cis-1,2-diol-1-carboxylate. 3-Fluorobenzoate + NADH + H+ + Oxygen <=> 5-Fluorocyclohexadiene-cis,cis-1,2-diol-1-carboxylate + NAD+ (R08109, EC 1.14.12.10). Catalysed by benzoate/toluate 1,2-dioxygenase subunit beta: benB.
* 4-Fluorocatechol <=> 3-Fluoro-cis,cis-muconate. 4-Fluorocatechol + Oxygen <=> 3-Fluoro-cis,cis-muconate (R08115, EC 1.13.11.1). Catalysed by catechol 1,2-dioxygenase: catA.
* 4-Fluorobenzoate <=> 4-Fluorocyclohexadiene-cis,cis-1,2-diol-1-carboxylate. 4-Fluorobenzoate + NADH + H+ + Oxygen <=> 4-Fluorocyclohexadiene-cis,cis-1,2-diol-1-carboxylate + NAD+ (R08110, EC 1.14.12.10). Catalysed by benzoate/toluate 1,2-dioxygenase subunit beta: benB.
* (S)-2-Aminobutanoate <=> gamma-L-Glutamyl-L-2-aminobutyrate. ATP + L-Glutamate + (S)-2-Aminobutanoate <=> ADP + Orthophosphate + gamma-L-Glutamyl-L-2-aminobutyrate (R10993, EC 6.3.2.2). Catalysed by glutamate---cysteine ligase: gshA.
* gamma-L-Glutamyl-L-2-aminobutyrate <=> Ophthalmate. ATP + gamma-L-Glutamyl-L-2-aminobutyrate + Glycine <=> ADP + Orthophosphate + Ophthalmate (R10994, EC 6.3.2.3). Catalysed by glutathione synthase: gshB.
* Acyl-[acyl-carrier protein] + Malonyl-[acyl-carrier protein] <=> 3-Oxoacyl-[acyl-carrier protein] + CO2 + Acyl-carrier protein (R02768, EC 2.3.1.179, 2.3.1.41). Catalysed by 3-oxoacyl-[acyl-carrier-protein] synthase I: fabB; 3-oxoacyl-[acyl-carrier-protein] synthase II: fabF.

## Other genes on the map
* ccoO (ABDX87_04500): cytochrome c oxidase cbb3-type subunit II [K00405]
* ccoP (ABDX87_04510): cytochrome c oxidase cbb3-type subunit III [K00406]
* desA (ABDX87_12935): stearoyl-CoA desaturase (Delta-9 desaturase) [K00507; EC 1.14.19.1]
* atpE (ABDX87_13855): F-type H+-transporting ATPase subunit c [K02110]
* atpA (ABDX87_13870): F-type H+/Na+-transporting ATPase subunit alpha [K02111; EC 7.1.2.2, 7.2.2.1]
* atpD (ABDX87_13880): F-type H+/Na+-transporting ATPase subunit beta [K02112; EC 7.1.2.2, 7.2.2.1]
* atpG (ABDX87_13875): F-type H+-transporting ATPase subunit gamma [K02115]
* ctaD (ABDX87_13535): cytochrome c oxidase subunit I [K02274; EC 7.1.1.9]
* coxB (ABDX87_13540): cytochrome c oxidase subunit II [K02275; EC 7.1.1.9]
* rfaP (ABDX87_16285): lipopolysaccharide core heptose(I) kinase [K02848; EC 2.7.1.235]
* mrcB (ABDX87_10180): penicillin-binding protein 1B [K05365; EC 2.4.99.28, 3.4.16.4]
* mrdA (ABDX87_01585): penicillin-binding protein 2 [K05515; EC 3.4.16.4]
* mrdA (ABDX87_10720): penicillin-binding protein 2 [K05515; EC 3.4.16.4]

The pathway described above: Metabolic pathways - Pseudomonas abietaniphila
KEGG pathway pabn01100

## Modules complete in this genome
* Cysteine biosynthesis, serine => cysteine (M00021)
* Histidine biosynthesis, PRPP => histidine (M00026)
* De novo purine biosynthesis, PRPP + glutamine => IMP (M00048)
* Adenine ribonucleotide biosynthesis, IMP => ADP,ATP (M00049)
* Cytochrome c oxidase, cbb3-type (M00156)
* beta-Oxidation, acyl-CoA synthesis (M00086)
* NADH:quinone oxidoreductase, prokaryotes (M00144)
* Citrate cycle, first carbon oxidation, oxaloacetate => 2-oxoglutarate (M00010)
* Citrate cycle, second carbon oxidation, 2-oxoglutarate => oxaloacetate (M00011)
* Glutathione biosynthesis, glutamate => glutathione (M00118)
* Pentose phosphate pathway, non-oxidative phase, fructose-6P => ribose-5P (M00007)
* Lysine biosynthesis, succinyl-DAP pathway, aspartate => lysine (M00016)
* Cytochrome c oxidase, prokaryotes (M00155)
* Und-P-alpha-L-Ara4N biosynthesis, UDP-Glc => UDP-L-Ara4FN => Und-P-alpha-L-Ara4N (M00761)
* Isoleucine biosynthesis, threonine => 2-oxobutanoate => isoleucine (M00570)
* Pimeloyl-ACP biosynthesis, BioC-BioH pathway, malonyl-ACP => pimeloyl-ACP (M00572)
* F-type ATPase, prokaryotes and chloroplasts (M00157)
* Pyruvate oxidation, pyruvate => acetyl-CoA (M00307)
* beta-Oxidation (M00087)
* Arginine biosynthesis, ornithine => arginine (M00844)
* Betaine degradation, bacteria, betaine => pyruvate (M00975)
* Proline degradation, proline => glutamate (M00970)
* UDP-GlcNAc biosynthesis, prokaryotes, Fru-6P => UDP-GlcNAc (M00909)
* UDP-MurNAc biosynthesis, Fru-6P => UDP-MurNAc (M00995)
* PreQ1 biosynthesis, GTP => 7-Aminomethyl-7-deazaguanine (M00988)
* UDP-QuiNAc biosynthesis, UDP-GlcNAc => UDP-QuiNAc (M01009)
* Methylcitrate cycle (M00982)
